Gut microbiome atlas model msp_0324: Cysteine and methionine metabolism
Organism: Alistipes sp. cv1 (metagenomic species pangenome msp_0324)
24 reactions.
The model file names no subsystems; reactions are grouped by the subsystem or pathway that their identifiers have in BiGG, VMH, KEGG or MetaCyc, so a group may be only a fragment of its pathway.

1. serine O-acetyltransferase, EC 2.3.1.30
   Acetyl-CoA + L-Serine → CoA + O-Acetyl-L-serine  (cytosol)

2. O3-Acetyl-L-serine acetate-lyase (adding hydrogen sulfide), EC 2.5.1.47, 2.5.1.65, 4.2.99.8
   H2S + O-Acetyl-L-serine → Acetate + H+ + L-Cysteine  (cytosol)

3. O-Acetyl-L-homoserine succinate-lyase (adding cysteine), EC 2.5.1.49, 4.2.99.9
   L-Cysteine + O-Acetyl-L-homoserine ⇌ Acetate + Cystathionine  (cytosol)

4. L-Cysteine L-homocysteine-lyase (deaminating), EC 4.1.99.1, 4.4.1.1, 4.4.1.8
   H2O + L-Cysteine → NH3 + Pyruvate + H2S  (cytosol)

5. L-Cystine Lysteine-lyase (deaminating), EC 4.4.1.1, 4.4.1.8
   H2O + L-Cystine ⇌ NH3 + Pyruvate + Thiocysteine  (cytosol)

6. O-Acetyl-L-homoserine acetate-lyase (adding methanethiol), EC 2.5.1.49, 4.2.99.8, 4.2.99.10
   H2S + O-Acetyl-L-homoserine → Acetate + H+ + Homocysteine  (cytosol)

7. S-Adenosyl-L-homocysteine hydrolase, EC 3.3.1.1
   Adenosine + Homocysteine → H2O + S-Adenosyl-homocysteine  (cytosol)

8. S-Adenosyl-L-homocysteine homocysteinylribohydrolase, EC 3.2.2.9
   H2O + S-Adenosyl-homocysteine ⇌ Adenine + S-Ribosylhomocysteine  (cytosol)

9. Methylthioadenosine methylthioribohydrolase, EC 3.2.2.16, 3.2.2.9
   H2O + 5-Methylthioadenosine ⇌ Adenine + 5-Methylthio-D-ribose  (cytosol)

10. S-Adenosyl-L-methionine:L-homocysteine S-methyltransferase, EC 2.1.1.10
   S-Adenosyl-L-methionine + Homocysteine → S-Adenosyl-homocysteine + L-Methionine + H+  (cytosol)

11. ATP:L-methione S-adenosyltransferase, EC 2.5.1.6
   H2O + ATP + L-Methionine ⇌ Phosphate + PPi + S-Adenosyl-L-methionine  (cytosol)

12. S-Adenosyl-L-methionine:DNA (cytosine-5-)-methyltransferase, EC 2.1.1.37
   S-Adenosyl-L-methionine + DNA cytosine → S-Adenosyl-homocysteine + H+ + DNA 5-methylcytosine  (cytosol)

13. 5-Methyltetrahydrofolate:L-homocysteine S-methyltransferase, EC 2.1.1.13, 2.1.1.14
   5-Methyltetrahydrofolate + Homocysteine → L-Methionine + Tetrahydrofolate  (cytosol)

14. O-Succinyl-L-homoserine succinate-lyase (adding cysteine), EC 2.5.1.48, 4.2.99.9, 2.5.1.-
   H2S + O-Succinyl-L-homoserine → Succinate + H+ + Homocysteine  (cytosol)

15. L-Cysteine:2-oxoglutarate aminotransferase, EC 2.6.1.3, 2.6.1.1
   2-Oxoglutarate + L-Cysteine ⇌ L-Glutamate + Mercaptopyruvate  (cytosol)

16. L-Cysteate:2-oxoglutarate aminotransferase, EC 2.6.1.1
   2-Oxoglutarate + L-Cysteate ⇌ L-Glutamate + 3-Sulfopyruvate  (cytosol)

17. 3-Sulfino-L-alanine:2-oxoglutarate aminotransferase, EC 2.6.1.1
   L-Glutamate + 3-Sulfinopyruvate → 2-Oxoglutarate + 3-Sulfinoalanine  (cytosol)

18. L-Serine hydro-lyase (deaminating), EC 4.3.1.17
   L-Serine ⇌ H2O + Dehydroalanine  (cytosol)

19. Acetyl-CoA:L-homoserine O-acetyltransferase, EC 2.3.1.31
   Acetyl-CoA + L-Homoserine → CoA + O-Acetyl-L-homoserine  (cytosol)

20. O-Acetyl-L-homoserine acetate-lyase (adding methanethiol), EC 2.5.1.49
   H2S2O3 + O-Acetyl-L-homoserine + trdrd → Acetate + Sulfite + Homocysteine + trdox  (cytosol)

21. Succinyl-CoA:L-homoserine O-succinyltransferase, EC 2.3.1.46
   Succinyl-CoA + L-Homoserine → CoA + O-Succinyl-L-homoserine  (cytosol)

22. O-Succinyl-L-homoserine succinate-lyase (adding cysteine), EC 2.5.1.48, 4.2.99.9
   H2O + O-Succinyl-L-homoserine → NH3 + Succinate + H+ + 2-Oxobutyrate  (cytosol)

23. S-Adenosylmethioninamine:putrescine 3-aminopropyltransferase, EC 2.5.1.16
   Putrescine + S-Adenosylmethioninamine → H+ + 5-Methylthioadenosine + Spermidine  (cytosol)

24. S-Adenosylmethioninamine:putrescine 3-aminopropyltransferase, EC 2.5.1.16, 2.5.1.22
   Spermidine + S-Adenosylmethioninamine → H+ + 5-Methylthioadenosine + Spermine  (cytosol)